A KEGG organism pathway
Organism: Nibribacter ruber (Prokaryotes > Bacteria > Bacteroidota > Nibribacter)
The steps and any description are KEGG's general ones. This genome's genes are matched to them by orthology.

## Reaction sequence 1
Step 1: L-Glutamate => L-Glutamyl-tRNA(Glu). tRNA(Glu) + L-Glutamate + ATP <=> L-Glutamyl-tRNA(Glu) + Diphosphate + AMP (R05578, EC 6.1.1.17). Catalysed by glutamyl-tRNA synthetase: GU926_12490.
Step 2: L-Glutamyl-tRNA(Glu) => (S)-4-Amino-5-oxopentanoate. L-Glutamyl-tRNA(Glu) + NADPH + H+ <=> (S)-4-Amino-5-oxopentanoate + tRNA(Glu) + NADP+ (R04109, EC 1.2.1.70). Catalysed by glutamyl-tRNA reductase: GU926_05835, GU926_13020.
Step 3: (S)-4-Amino-5-oxopentanoate => 5-Aminolevulinate. 5-Aminolevulinate <=> (S)-4-Amino-5-oxopentanoate (R02272, EC 5.4.3.8). Catalysed by glutamate-1-semialdehyde 2,1-aminomutase: hemL (GU926_01065).
Step 4: 5-Aminolevulinate => Porphobilinogen. 2 5-Aminolevulinate <=> Porphobilinogen + 2 H2O (R00036, EC 4.2.1.24). Catalysed by porphobilinogen synthase: hemB (GU926_14040).
Step 5: Porphobilinogen => Hydroxymethylbilane. 4 Porphobilinogen + H2O <=> Hydroxymethylbilane + 4 Ammonia (R00084, EC 2.5.1.61). Catalysed by hydroxymethylbilane synthase: hemC (GU926_16690).
Step 6: Hydroxymethylbilane => Uroporphyrinogen III. Hydroxymethylbilane <=> Uroporphyrinogen III + H2O (R03165, EC 4.2.1.75). Catalysed by uroporphyrinogen-III synthase: GU926_10745.
Step 7: Uroporphyrinogen III => Coproporphyrinogen III. Uroporphyrinogen III <=> Coproporphyrinogen III + 4 CO2 (R03197, EC 4.1.1.37). Catalysed by uroporphyrinogen decarboxylase: hemE (GU926_17475).
Step 8: Coproporphyrinogen III => Protoporphyrinogen IX. Coproporphyrinogen III + Oxygen <=> Protoporphyrinogen IX + 2 CO2 + 2 H2O (R03220, EC 1.3.3.3). Catalysed by coproporphyrinogen III oxidase: hemF (GU926_02665). Alternatively: Coproporphyrinogen III + 2 S-Adenosyl-L-methionine <=> Protoporphyrinogen IX + 2 CO2 + 2 L-Methionine + 2 5'-Deoxyadenosine (R06895, EC 1.3.98.3). Catalysed by oxygen-independent coproporphyrinogen III oxidase: hemN (GU926_14010).
Step 9: Protoporphyrinogen IX => Protoporphyrin. Protoporphyrinogen IX + 3 Oxygen <=> Protoporphyrin + 3 Hydrogen peroxide (R03222, EC 1.3.3.4). Catalysed by protoporphyrinogen/coproporphyrinogen III oxidase: hemG (GU926_06320). Alternatively: Protoporphyrinogen IX + 3 Acceptor <=> Protoporphyrin + 3 Reduced acceptor (R12605, EC 1.3.99.-). Catalysed by protoporphyrinogen IX oxidase: GU926_14015.
Step 10: Protoporphyrin => Heme. Protoporphyrin + Fe2+ <=> Heme + 2 H+ (R00310, EC 4.98.1.1). Catalysed by protoporphyrin/coproporphyrin ferrochelatase: GU926_10300.

## Reaction sequence 2 (genes listed for only part of it)
Step 1: GTP => Formamidopyrimidine nucleoside triphosphate. GTP + H2O <=> Formamidopyrimidine nucleoside triphosphate (R00428, EC 3.5.4.16). Catalysed by GTP cyclohydrolase IA: folE (GU926_15940).
Step 2: Formamidopyrimidine nucleoside triphosphate => 2,5-Diaminopyrimidine nucleoside triphosphate. Formamidopyrimidine nucleoside triphosphate + H2O <=> 2,5-Diaminopyrimidine nucleoside triphosphate + Formate (R05046, EC 3.5.4.16). Catalysed by GTP cyclohydrolase IA: folE.
Step 3: 2,5-Diaminopyrimidine nucleoside triphosphate <=> 2,5-Diamino-6-(5'-triphosphoryl-3',4'-trihydroxy-2'-oxopentyl)-amino-4-oxopyrimidine (R05048, EC 3.5.4.16). Catalysed by GTP cyclohydrolase IA: folE.
Step 4: 2,5-Diamino-6-(5'-triphosphoryl-3',4'-trihydroxy-2'-oxopentyl)-amino-4-oxopyrimidine => 7,8-Dihydroneopterin 3'-triphosphate. 7,8-Dihydroneopterin 3'-triphosphate + H2O <=> 2,5-Diamino-6-(5'-triphosphoryl-3',4'-trihydroxy-2'-oxopentyl)-amino-4-oxopyrimidine (R04639, EC 3.5.4.16). Catalysed by GTP cyclohydrolase IA: folE.
Step 5: 7,8-Dihydroneopterin 3'-triphosphate => Dihydroneopterin phosphate. Reaction R04638. No gene is listed for this step.
Step 6: Dihydroneopterin phosphate => 7,8-Dihydroneopterin. Reaction R04621. No gene is listed for this step.
Alternative to steps 5-6: 7,8-Dihydroneopterin 3'-triphosphate => 7,8-Dihydroneopterin. 7,8-Dihydroneopterin 3'-triphosphate + 3 H2O <=> 7,8-Dihydroneopterin + 3 Orthophosphate (R04620, EC 3.1.3.1). Catalysed by alkaline phosphatase D: GU926_12745.
Step 7: 7,8-Dihydroneopterin => 6-(Hydroxymethyl)-7,8-dihydropterin. 7,8-Dihydroneopterin <=> Glycolaldehyde + 6-(Hydroxymethyl)-7,8-dihydropterin (R03504, EC 4.1.2.25). Catalysed by 7,8-dihydroneopterin aldolase/epimerase/oxygenase: folB (GU926_16080).
Step 8: 6-(Hydroxymethyl)-7,8-dihydropterin => 6-Hydroxymethyl-7,8-dihydropterin diphosphate. ATP + 6-(Hydroxymethyl)-7,8-dihydropterin <=> AMP + 6-Hydroxymethyl-7,8-dihydropterin diphosphate (R03503, EC 2.7.6.3). Catalysed by 2-amino-4-hydroxy-6-hydroxymethyldihydropteridine diphosphokinase: folK (GU926_05300).
Step 9: From the product of step 7: 6-(Hydroxymethyl)-7,8-dihydropterin => Dihydropteroate. 6-(Hydroxymethyl)-7,8-dihydropterin + 4-Aminobenzoate <=> Dihydropteroate + H2O (R03066, EC 2.5.1.15). Catalysed by dihydropteroate synthase: folP (GU926_14205).
Step 10: From the product of step 8: 6-Hydroxymethyl-7,8-dihydropterin diphosphate => Dihydropteroate. 6-Hydroxymethyl-7,8-dihydropterin diphosphate + 4-Aminobenzoate <=> Diphosphate + Dihydropteroate (R03067, EC 2.5.1.15). Catalysed by dihydropteroate synthase: folP.
Step 11: Dihydropteroate => Dihydrofolate. ATP + Dihydropteroate + L-Glutamate <=> ADP + Orthophosphate + Dihydrofolate (R02237, EC 6.3.2.12, 6.3.2.17). Catalysed by dihydrofolate synthase / folylpolyglutamate synthase: GU926_02305.
Step 12: Dihydrofolate <=> Tetrahydrofolate. Tetrahydrofolate + NAD+ <=> Dihydrofolate + NADH + H+ (R00936, EC 1.5.1.3). Catalysed by dihydrofolate reductase: GU926_05975. Alternatively: Tetrahydrofolate + NADP+ <=> Dihydrofolate + NADPH + H+ (R00939, EC 1.5.1.3). Catalysed by dihydrofolate reductase: GU926_05975.

## Reaction sequence 3
Step 1: UMP <=> UDP. ATP + UMP <=> ADP + UDP (R00158, EC 2.7.4.22). Catalysed by uridylate kinase: GU926_15220.
Step 2: UDP <=> UTP. ATP + UDP <=> ADP + UTP (R00156, EC 2.7.4.6). Catalysed by nucleoside-diphosphate kinase: GU926_14810.
Step 3: UTP => CTP. ATP + UTP + Ammonia <=> ADP + Orthophosphate + CTP (R00571, EC 6.3.4.2). Catalysed by CTP synthase: GU926_01450. Alternatively: ATP + UTP + L-Glutamine + H2O <=> ADP + Orthophosphate + CTP + L-Glutamate (R00573, EC 6.3.4.2). Catalysed by CTP synthase: GU926_01450.
Step 4: CTP <=> CDP. ATP + CDP <=> ADP + CTP (R00570, EC 2.7.4.6). Catalysed by nucleoside-diphosphate kinase: GU926_14810.

## Reaction sequence 4
Step 1: Pimeloyl-[acyl-carrier protein] => 8-Amino-7-oxononanoate. Pimeloyl-[acyl-carrier protein] + L-Alanine <=> 8-Amino-7-oxononanoate + Acyl-carrier protein + CO2 (R10124, EC 2.3.1.47). Catalysed by 8-amino-7-oxononanoate synthase: GU926_04240.
Step 2: New starting compound: Pimeloyl-CoA => 8-Amino-7-oxononanoate. Pimeloyl-CoA + L-Alanine <=> 8-Amino-7-oxononanoate + CoA + CO2 (R03210, EC 2.3.1.47). Catalysed by 8-amino-7-oxononanoate synthase: GU926_04240.
Step 3: 8-Amino-7-oxononanoate => 7,8-Diaminononanoate. S-Adenosyl-L-methionine + 8-Amino-7-oxononanoate <=> S-Adenosyl-4-methylthio-2-oxobutanoate + 7,8-Diaminononanoate (R03231, EC 2.6.1.62). Catalysed by adenosylmethionine---8-amino-7-oxononanoate aminotransferase: bioA (GU926_04250).
Step 4: 7,8-Diaminononanoate => Dethiobiotin. ATP + 7,8-Diaminononanoate + CO2 <=> ADP + Orthophosphate + Dethiobiotin (R03182, EC 6.3.3.3). Catalysed by dethiobiotin synthetase: bioD (GU926_04245).
Step 5: Dethiobiotin => Biotin. Dethiobiotin + Sulfur donor + 2 S-Adenosyl-L-methionine + 2 e- + 2 H+ <=> Biotin + 2 L-Methionine + 2 5'-Deoxyadenosine (R01078, EC 2.8.1.6). Catalysed by biotin synthase: bioB (GU926_04235).

## Reaction sequence 5
Step 1: IMP => N6-(1,2-Dicarboxyethyl)-AMP. GTP + IMP + L-Aspartate <=> GDP + Orthophosphate + N6-(1,2-Dicarboxyethyl)-AMP (R01135, EC 6.3.4.4). Catalysed by adenylosuccinate synthase: GU926_06370.
Step 2: N6-(1,2-Dicarboxyethyl)-AMP => AMP. N6-(1,2-Dicarboxyethyl)-AMP <=> Fumarate + AMP (R01083, EC 4.3.2.2). Catalysed by adenylosuccinate lyase: purB (GU926_06340).
Step 3: AMP => ADP. ATP + AMP <=> 2 ADP (R00127, EC 2.7.4.3). Catalysed by adenylate kinase: GU926_17145.
Step 4: ADP => ATP. ATP + NDP <=> ADP + Nucleoside triphosphate (R00331, EC 2.7.4.6). Catalysed by nucleoside-diphosphate kinase: GU926_14810.

## Reaction sequence 6
Step 1: Octanoyl-[acp] => [Lipoyl-carrier protein E2]-N6-octanoyl-L-lysine. Octanoyl-[acp] + Lipoyl-carrier protein E2 <=> [Lipoyl-carrier protein E2]-N6-octanoyl-L-lysine + Acyl-carrier protein (R12427, EC 2.3.1.181). Catalysed by lipoyl(octanoyl) transferase: lipB (GU926_10765).
Step 2: [Lipoyl-carrier protein E2]-N6-octanoyl-L-lysine => Enzyme N6-(dihydrolipoyl)lysine. [Lipoyl-carrier protein E2]-N6-octanoyl-L-lysine + [Fe-S] cluster scaffold protein carrying a [4Fe-4S]2+ cluster + 2 S-Adenosyl-L-methionine + 2 Reduced [2Fe-2S] ferredoxin + 8 H+ <=> Enzyme N6-(dihydrolipoyl)lysine + [Fe-S] cluster scaffold protein + 2 Hydrogen sulfide + 4 Fe2+ + 2 L-Methionine + 2 5'-Deoxyadenosine + 2 Oxidized [2Fe-2S] ferredoxin (R12423, EC 2.8.1.8). Catalysed by lipoyl synthase: lipA (GU926_10470).
Step 3: From the substrate of step 1: Octanoyl-[acp] => [Glycine cleavage system H]-N6-octanoyl-L-lysine. Octanoyl-[acp] + Glycine cleavage system H <=> [Glycine cleavage system H]-N6-octanoyl-L-lysine + Acyl-carrier protein (R12428, EC 2.3.1.181). Catalysed by lipoyl(octanoyl) transferase: lipB.
Step 4: [Glycine cleavage system H]-N6-octanoyl-L-lysine => Dihydrolipoylprotein. [Glycine cleavage system H]-N6-octanoyl-L-lysine + [Fe-S] cluster scaffold protein carrying a [4Fe-4S]2+ cluster + 2 S-Adenosyl-L-methionine + 2 Reduced [2Fe-2S] ferredoxin + 8 H+ <=> Dihydrolipoylprotein + [Fe-S] cluster scaffold protein + 2 Hydrogen sulfide + 4 Fe2+ + 2 L-Methionine + 2 5'-Deoxyadenosine + 2 Oxidized [2Fe-2S] ferredoxin (R12424, EC 2.8.1.8). Catalysed by lipoyl synthase: lipA.

## Reaction sequence 7 (genes listed for only part of it)
Step 1: GTP => 2,5-Diamino-6-(5-phospho-D-ribosylamino)pyrimidin-4(3H)-one. GTP + 4 H2O <=> Formate + 2,5-Diamino-6-(5-phospho-D-ribosylamino)pyrimidin-4(3H)-one + 2 Orthophosphate (R00425, EC 3.5.4.25). Catalysed by 3,4-dihydroxy 2-butanone 4-phosphate synthase / GTP cyclohydrolase II: GU926_16265.
Step 2: 2,5-Diamino-6-(5-phospho-D-ribosylamino)pyrimidin-4(3H)-one => 5-Amino-6-(5'-phosphoribosylamino)uracil. 2,5-Diamino-6-(5-phospho-D-ribosylamino)pyrimidin-4(3H)-one + H2O <=> 5-Amino-6-(5'-phosphoribosylamino)uracil + Ammonia (R03459, EC 3.5.4.26). Catalysed by diaminohydroxyphosphoribosylaminopyrimidine deaminase / 5-amino-6-(5-phosphoribosylamino)uracil reductase: ribD (GU926_13085).
Step 3: 5-Amino-6-(5'-phosphoribosylamino)uracil => 5-Amino-6-(5'-phospho-D-ribitylamino)uracil. 5-Amino-6-(5'-phospho-D-ribitylamino)uracil + NADP+ <=> 5-Amino-6-(5'-phosphoribosylamino)uracil + NADPH + H+ (R03458, EC 1.1.1.193). Catalysed by diaminohydroxyphosphoribosylaminopyrimidine deaminase / 5-amino-6-(5-phosphoribosylamino)uracil reductase: ribD.
Step 4: 5-Amino-6-(5'-phospho-D-ribitylamino)uracil => 5-Amino-6-(1-D-ribitylamino)uracil. Reaction R07280. No gene is listed for this step.
Step 5: New starting compound: D-Ribulose 5-phosphate => L-3,4-Dihydroxybutan-2-one 4-phosphate. D-Ribulose 5-phosphate <=> L-3,4-Dihydroxybutan-2-one 4-phosphate + Formate (R07281, EC 4.1.99.12). Catalysed by 3,4-dihydroxy 2-butanone 4-phosphate synthase / GTP cyclohydrolase II: GU926_16265.
Step 6: 5-Amino-6-(1-D-ribitylamino)uracil + L-3,4-Dihydroxybutan-2-one 4-phosphate => 6,7-Dimethyl-8-(D-ribityl)lumazine. 5-Amino-6-(1-D-ribitylamino)uracil + L-3,4-Dihydroxybutan-2-one 4-phosphate <=> 6,7-Dimethyl-8-(D-ribityl)lumazine + 2 H2O + Orthophosphate (R04457, EC 2.5.1.78). Catalysed by 6,7-dimethyl-8-ribityllumazine synthase: GU926_12380.
Step 7: 6,7-Dimethyl-8-(D-ribityl)lumazine => Riboflavin. 2 6,7-Dimethyl-8-(D-ribityl)lumazine <=> Riboflavin + 5-Amino-6-(1-D-ribitylamino)uracil (R00066, EC 2.5.1.9). Catalysed by riboflavin synthase: GU926_02675.
Step 8: Riboflavin => FMN. ATP + Riboflavin <=> ADP + FMN (R00549, EC 2.7.1.26). Catalysed by riboflavin kinase / FMN adenylyltransferase: GU926_01280.
Step 9: FMN => FAD. ATP + FMN <=> Diphosphate + FAD (R00161, EC 2.7.7.2). Catalysed by riboflavin kinase / FMN adenylyltransferase: GU926_01280.

## Reaction sequence 8 (genes listed for only part of it)
Step 1: L-Glutamyl-tRNA(Glu) => (S)-4-Amino-5-oxopentanoate. Reaction R04109 (GU926_05835, GU926_13020), as in step 2 of reaction sequence 1.
Step 2: (S)-4-Amino-5-oxopentanoate => 5-Aminolevulinate. Reaction R02272 (hemL), as in step 3 of reaction sequence 1.
Step 3: 5-Aminolevulinate => Porphobilinogen. Reaction R00036 (hemB), as in step 4 of reaction sequence 1.
Step 4: Porphobilinogen => Hydroxymethylbilane. Reaction R00084 (hemC), as in step 5 of reaction sequence 1.
Step 5: Hydroxymethylbilane => Uroporphyrinogen III. Reaction R03165 (GU926_10745), as in step 6 of reaction sequence 1.
Step 6: Uroporphyrinogen III => Coproporphyrinogen III. Reaction R03197 (hemE), as in step 7 of reaction sequence 1.
Step 7: Coproporphyrinogen III => Coproporphyrin III. Coproporphyrinogen III + 3 Oxygen <=> Coproporphyrin III + 3 Hydrogen peroxide (R04178, EC 1.3.3.15). Catalysed by protoporphyrinogen/coproporphyrinogen III oxidase: hemG.
Step 8: Coproporphyrin III => Fe-coproporphyrin III. Fe-coproporphyrin III + 2 H+ <=> Coproporphyrin III + Fe2+ (R11329, EC 4.99.1.9). Catalysed by protoporphyrin/coproporphyrin ferrochelatase: GU926_10300.
Step 9: Fe-coproporphyrin III => Heme. Reaction R11522. No gene is listed for this step.

## Reaction sequence 9 (genes listed for only part of it)
Step 1: Chorismate <=> Isochorismate. Reaction R01717. No gene is listed for this step.
Step 2: Isochorismate => 2-Succinyl-5-enolpyruvyl-6-hydroxy-3-cyclohexene-1-carboxylate. Isochorismate + 2-Oxoglutarate <=> 2-Succinyl-5-enolpyruvyl-6-hydroxy-3-cyclohexene-1-carboxylate + CO2 (R08165, EC 2.2.1.9). Catalysed by 2-succinyl-5-enolpyruvyl-6-hydroxy-3-cyclohexene-1-carboxylate synthase: menD (GU926_00885).
Step 3: 2-Succinyl-5-enolpyruvyl-6-hydroxy-3-cyclohexene-1-carboxylate => (1R,6R)-6-Hydroxy-2-succinylcyclohexa-2,4-diene-1-carboxylate. Reaction R08166. No gene is listed for this step.
Step 4: (1R,6R)-6-Hydroxy-2-succinylcyclohexa-2,4-diene-1-carboxylate => 2-Succinylbenzoate. 2-Succinylbenzoate + H2O <=> (1R,6R)-6-Hydroxy-2-succinylcyclohexa-2,4-diene-1-carboxylate (R04031, EC 4.2.1.113). Catalysed by o-succinylbenzoate synthase: menC (GU926_01595).
Step 5: 2-Succinylbenzoate => 2-Succinylbenzoyl-CoA. ATP + 2-Succinylbenzoate + CoA <=> AMP + Diphosphate + 2-Succinylbenzoyl-CoA (R04030, EC 6.2.1.26). Catalysed by o-succinylbenzoate---CoA ligase: GU926_00900.
Step 6: 2-Succinylbenzoyl-CoA => 1,4-Dihydroxy-2-naphthoyl-CoA. 2-Succinylbenzoyl-CoA <=> 1,4-Dihydroxy-2-naphthoyl-CoA + H2O (R07263, EC 4.1.3.36). Catalysed by naphthoate synthase: menB (GU926_00895).
Step 7: 1,4-Dihydroxy-2-naphthoyl-CoA => 1,4-Dihydroxy-2-naphthoate. 1,4-Dihydroxy-2-naphthoyl-CoA + H2O <=> 1,4-Dihydroxy-2-naphthoate + CoA (R07262, EC 3.1.2.28). Catalysed by 1,4-dihydroxy-2-naphthoyl-CoA hydrolase: GU926_00875.
Step 8: 1,4-Dihydroxy-2-naphthoate + all-trans-Polyprenyl diphosphate => Demethylmenaquinol. all-trans-Polyprenyl diphosphate + 1,4-Dihydroxy-2-naphthoate <=> Demethylmenaquinol + Diphosphate + CO2 (R10757, EC 2.5.1.74). Catalysed by 1,4-dihydroxy-2-naphthoate polyprenyltransferase: GU926_06285.
Step 9: Demethylmenaquinol => Menaquinol. Demethylmenaquinol + S-Adenosyl-L-methionine <=> Menaquinol + S-Adenosyl-L-homocysteine (R09736, EC 2.1.1.163). Catalysed by demethylmenaquinone methyltransferase / 2-methoxy-6-polyprenyl-1,4-benzoquinol methylase: ubiE (GU926_07475).

## Reaction sequence 10 (genes listed for only part of it)
Step 1: L-Tryptophan => L-Formylkynurenine. L-Tryptophan + Oxygen <=> L-Formylkynurenine (R00678, EC 1.13.11.11). Catalysed by tryptophan 2,3-dioxygenase: GU926_02615.
Step 2: L-Formylkynurenine => L-Kynurenine. Reaction R01959. No gene is listed for this step.
Step 3: L-Kynurenine => 3-Hydroxy-L-kynurenine. L-Kynurenine + Oxygen + NADPH + H+ <=> 3-Hydroxy-L-kynurenine + NADP+ + H2O (R01960, EC 1.14.13.9). Catalysed by kynurenine 3-monooxygenase: GU926_13680.
Step 4: 3-Hydroxy-L-kynurenine => 3-Hydroxyanthranilate. 3-Hydroxy-L-kynurenine + H2O <=> 3-Hydroxyanthranilate + L-Alanine (R02668, EC 3.7.1.3). Catalysed by kynureninase: kynU (GU926_13655).
Step 5: 3-Hydroxyanthranilate => 2-Amino-3-carboxymuconate semialdehyde. 3-Hydroxyanthranilate + Oxygen <=> 2-Amino-3-carboxymuconate semialdehyde (R02665, EC 1.13.11.6). Catalysed by 3-hydroxyanthranilate 3,4-dioxygenase: GU926_13615.
Step 6: 2-Amino-3-carboxymuconate semialdehyde => Quinolinate. Quinolinate + H2O <=> 2-Amino-3-carboxymuconate semialdehyde (R04293). Non-enzymatic.
Step 7: Quinolinate => Nicotinate D-ribonucleotide. Nicotinate D-ribonucleotide + Diphosphate + CO2 <=> Quinolinate + 5-Phospho-alpha-D-ribose 1-diphosphate (R03348, EC 2.4.2.19). Catalysed by nicotinate-nucleotide pyrophosphorylase (carboxylating): nadC (GU926_11815).
Step 8: Nicotinate D-ribonucleotide => Deamino-NAD+. ATP + Nicotinate D-ribonucleotide <=> Diphosphate + Deamino-NAD+ (R03005, EC 2.7.7.18). Catalysed by nicotinate-nucleotide adenylyltransferase: GU926_15205.
Step 9: Deamino-NAD+ => NAD+. ATP + Deamino-NAD+ + L-Glutamine + H2O <=> AMP + Diphosphate + NAD+ + L-Glutamate (R00257, EC 6.3.5.1). Catalysed by NAD+ synthase (glutamine-hydrolysing): nadE (GU926_16905).

## Reaction sequence 11
Step 1: L-Glutamine => Carbamoyl phosphate. 2 ATP + L-Glutamine + HCO3- + H2O <=> 2 ADP + Orthophosphate + L-Glutamate + Carbamoyl phosphate (R00575, EC 6.3.5.5). Catalysed by carbamoyl-phosphate synthase large subunit: carB (GU926_13240); carbamoyl-phosphate synthase small subunit: carA (GU926_15470).
Step 2: Carbamoyl phosphate => N-Carbamoyl-L-aspartate. Carbamoyl phosphate + L-Aspartate <=> Orthophosphate + N-Carbamoyl-L-aspartate (R01397, EC 2.1.3.2). Catalysed by aspartate carbamoyltransferase catalytic subunit: GU926_07805.
Step 3: N-Carbamoyl-L-aspartate => (S)-Dihydroorotate. (S)-Dihydroorotate + H2O <=> N-Carbamoyl-L-aspartate (R01993, EC 3.5.2.3). Catalysed by dihydroorotase: GU926_09810, GU926_09910.
Step 4: (S)-Dihydroorotate => Orotate. (S)-Dihydroorotate + Quinone <=> Orotate + Hydroquinone (R01868, EC 1.3.5.2). Catalysed by dihydroorotate dehydrogenase: GU926_16105.
Step 5: Orotate + 5-Phospho-alpha-D-ribose 1-diphosphate => Orotidine 5'-phosphate. Orotidine 5'-phosphate + Diphosphate <=> Orotate + 5-Phospho-alpha-D-ribose 1-diphosphate (R01870, EC 2.4.2.10). Catalysed by orotate phosphoribosyltransferase: GU926_01485.
Step 6: Orotidine 5'-phosphate => UMP. Orotidine 5'-phosphate <=> UMP + CO2 (R00965, EC 4.1.1.23). Catalysed by orotidine-5'-phosphate decarboxylase: pyrF (GU926_16120).

## Reaction sequence 12 (genes listed for only part of it)
Step 1: Malonyl-[acyl-carrier protein] => Malonyl-[acp] methyl ester. Reaction R09543. No gene is listed for this step.
Step 2: Malonyl-[acp] methyl ester => 3-Ketoglutaryl-[acp] methyl ester. Malonyl-[acp] methyl ester + Malonyl-[acyl-carrier protein] <=> 3-Ketoglutaryl-[acp] methyl ester + CO2 + Acyl-carrier protein (R10115, EC 2.3.1.179). Catalysed by 3-oxoacyl-[acyl-carrier-protein] synthase II: GU926_04255, fabF (GU926_16895).
Step 3: 3-Ketoglutaryl-[acp] methyl ester => 3-Hydroxyglutaryl-[acp] methyl ester. 3-Ketoglutaryl-[acp] methyl ester + NADPH + H+ <=> 3-Hydroxyglutaryl-[acp] methyl ester + NADP+ (R10116, EC 1.1.1.100). Catalysed by 3-oxoacyl-[acyl-carrier protein] reductase: GU926_13610, fabG (GU926_17545).
Step 4: 3-Hydroxyglutaryl-[acp] methyl ester => Enoylglutaryl-[acp] methyl ester. Reaction R10117. No gene is listed for this step.
Step 5: Enoylglutaryl-[acp] methyl ester => Glutaryl-[acp] methyl ester. Enoylglutaryl-[acp] methyl ester + NADPH + H+ <=> Glutaryl-[acp] methyl ester + NADP+ (R10118, EC 1.3.1.10). Catalysed by enoyl-[acyl-carrier protein] reductase I: GU926_07085.
Step 6: Glutaryl-[acp] methyl ester => 3-Ketopimeloyl-[acp] methyl ester. Glutaryl-[acp] methyl ester + Malonyl-[acyl-carrier protein] <=> 3-Ketopimeloyl-[acp] methyl ester + CO2 + Acyl-carrier protein (R10119, EC 2.3.1.179). Catalysed by 3-oxoacyl-[acyl-carrier-protein] synthase II: GU926_04255, fabF.
Step 7: 3-Ketopimeloyl-[acp] methyl ester => 3-Hydroxypimeloyl-[acp] methyl ester. 3-Ketopimeloyl-[acp] methyl ester + NADPH + H+ <=> 3-Hydroxypimeloyl-[acp] methyl ester + NADP+ (R10120, EC 1.1.1.100). Catalysed by 3-oxoacyl-[acyl-carrier protein] reductase: GU926_13610, fabG.
Step 8: 3-Hydroxypimeloyl-[acp] methyl ester => Enoylpimeloyl-[acp] methyl ester. Reaction R10121. No gene is listed for this step.
Step 9: Enoylpimeloyl-[acp] methyl ester => Pimeloyl-[acyl-carrier protein] methyl ester. Enoylpimeloyl-[acp] methyl ester + NADPH + H+ <=> Pimeloyl-[acyl-carrier protein] methyl ester + NADP+ (R10122, EC 1.3.1.10). Catalysed by enoyl-[acyl-carrier protein] reductase I: GU926_07085.
Step 10: Pimeloyl-[acyl-carrier protein] methyl ester => Pimeloyl-[acyl-carrier protein]. Reaction R09725. No gene is listed for this step.

## Reaction sequence 13 (genes listed for only part of it)
Step 1: L-Valine <=> 3-Methyl-2-oxobutanoic acid. L-Valine + 2-Oxoglutarate <=> 3-Methyl-2-oxobutanoic acid + L-Glutamate (R01214, EC 2.6.1.42). Catalysed by branched-chain amino acid aminotransferase: GU926_00185, GU926_07210.
Step 2: 3-Methyl-2-oxobutanoic acid => 2-Dehydropantoate. 5,10-Methylenetetrahydrofolate + 3-Methyl-2-oxobutanoic acid + H2O <=> Tetrahydrofolate + 2-Dehydropantoate (R01226, EC 2.1.2.11). Catalysed by 3-methyl-2-oxobutanoate hydroxymethyltransferase: panB (GU926_16015).
Step 3: 2-Dehydropantoate => (R)-Pantoate. Reaction R02472. No gene is listed for this step.
Step 4: New starting compound: L-Aspartate => beta-Alanine. L-Aspartate <=> beta-Alanine + CO2 (R00489, EC 4.1.1.11). Catalysed by aspartate 1-decarboxylase: GU926_12535.
Step 5: (R)-Pantoate + beta-Alanine => Pantothenate. ATP + (R)-Pantoate + beta-Alanine <=> AMP + Diphosphate + Pantothenate (R02473, EC 6.3.2.1). Catalysed by pantoate--beta-alanine ligase: GU926_12530.

## Reaction sequence 14 (genes listed for only part of it)
Step 1: Tetrahydrofolate => 5,10-Methylenetetrahydrofolate. 5,10-Methylenetetrahydrofolate + Glycine + H2O <=> Tetrahydrofolate + L-Serine (R00945, EC 2.1.2.1). Catalysed by glycine hydroxymethyltransferase: GU926_11645.
Step 2: 5,10-Methylenetetrahydrofolate <=> 5,10-Methenyltetrahydrofolate. 5,10-Methylenetetrahydrofolate + NADP+ <=> 5,10-Methenyltetrahydrofolate + NADPH (R01220, EC 1.5.1.5). Catalysed by methylenetetrahydrofolate dehydrogenase (NADP+) / methenyltetrahydrofolate cyclohydrolase: GU926_03235.
Step 3: 5,10-Methenyltetrahydrofolate <=> 10-Formyltetrahydrofolate. 5,10-Methenyltetrahydrofolate + H2O <=> 10-Formyltetrahydrofolate + H+ (R01655, EC 3.5.4.9). Catalysed by methylenetetrahydrofolate dehydrogenase (NADP+) / methenyltetrahydrofolate cyclohydrolase: GU926_03235.
Step 4: 10-Formyltetrahydrofolate => Tetrahydrofolate. Reaction R00943. No gene is listed for this step.

## Reaction sequence 15 (genes listed for only part of it)
Step 1: Pantothenate => D-4'-Phosphopantothenate. ATP + Pantothenate <=> ADP + D-4'-Phosphopantothenate (R03018, EC 2.7.1.33). Catalysed by type III pantothenate kinase: GU926_12405.
Step 2: D-4'-Phosphopantothenate => (R)-4'-Phosphopantothenoyl-L-cysteine. Reaction R04230 or R04231. No gene is listed for this step.
Step 3: (R)-4'-Phosphopantothenoyl-L-cysteine => Pantetheine 4'-phosphate. Reaction R03269. No gene is listed for this step.
Step 4: Pantetheine 4'-phosphate => Dephospho-CoA. ATP + Pantetheine 4'-phosphate <=> Diphosphate + Dephospho-CoA (R03035, EC 2.7.7.3). Catalysed by pantetheine-phosphate adenylyltransferase: coaD (GU926_01495).
Step 5: Dephospho-CoA => CoA. ATP + Dephospho-CoA <=> ADP + CoA (R00130, EC 2.7.1.24). Catalysed by dephospho-CoA kinase: GU926_12935.

## Further reactions
Thiamin monophosphate => Thiamin diphosphate. ATP + Thiamin monophosphate <=> ADP + Thiamin diphosphate (R00617, EC 2.7.4.16). Catalysed by thiamine-monophosphate kinase: thiL (GU926_05905).
2-Methoxy-6-all-trans-polyprenyl-1,4-benzoquinol => 5-Methoxy-2-methyl-3-(all-trans-polyprenyl)benzene-1,4-diol. S-Adenosyl-L-methionine + 2-Methoxy-6-all-trans-polyprenyl-1,4-benzoquinol <=> S-Adenosyl-L-homocysteine + 5-Methoxy-2-methyl-3-(all-trans-polyprenyl)benzene-1,4-diol (R09737, EC 2.1.1.201). Catalysed by demethylmenaquinone methyltransferase / 2-methoxy-6-polyprenyl-1,4-benzoquinol methylase: ubiE.
Cob(II)yrinate a,c diamide => Adenosyl cobyrinate a,c diamide. 2 ATP + 2 Cob(II)yrinate a,c diamide + [Reduced NADPH---hemoprotein reductase] <=> 2 Triphosphate + 2 Adenosyl cobyrinate a,c diamide + [Oxidized NADPH---hemoprotein reductase] (R12184, EC 2.5.1.17). Catalysed by cob(I)alamin adenosyltransferase: GU926_07205.
Glycine => Iminoglycine. Glycine + Oxygen <=> Iminoglycine + Hydrogen peroxide (R07463, EC 1.4.3.19). Catalysed by glycine oxidase: GU926_09730.
D-Fructose 6-phosphate => D-Mannose 6-phosphate. D-Mannose 6-phosphate <=> D-Fructose 6-phosphate (R00772, EC 5.3.1.8). Catalysed by mannose-6-phosphate isomerase: GU926_04930.
UDP-glucose => UDP-glucuronate. UDP-glucose + H2O + 2 NAD+ <=> UDP-glucuronate + 2 NADH + 2 H+ (R00286, EC 1.1.1.22). Catalysed by UDPglucose 6-dehydrogenase: GU926_17055.
2-Oxo-3-hydroxy-4-phosphobutanoate <=> O-Phospho-4-hydroxy-L-threonine. O-Phospho-4-hydroxy-L-threonine + 2-Oxoglutarate <=> 2-Oxo-3-hydroxy-4-phosphobutanoate + L-Glutamate (R05085, EC 2.6.1.52). Catalysed by phosphoserine aminotransferase: GU926_07400, GU926_10530.
3-Amino-2-oxopropyl phosphate => Pyridoxine phosphate. 3-Amino-2-oxopropyl phosphate + 1-Deoxy-D-xylulose 5-phosphate <=> Pyridoxine phosphate + Orthophosphate + 2 H2O (R05838, EC 2.6.99.2). Catalysed by pyridoxine 5-phosphate synthase: GU926_13465.
Pyridoxine phosphate => Pyridoxal phosphate. Pyridoxine phosphate + Oxygen <=> Hydrogen peroxide + Pyridoxal phosphate (R00278, EC 1.4.3.5). Catalysed by pyridoxamine 5'-phosphate oxidase: pdxH (GU926_02580).
Phosphoenolpyruvate => (2R)-O-Phospho-3-sulfolactate. (2R)-O-Phospho-3-sulfolactate <=> Sulfite + Phosphoenolpyruvate (R07476, EC 4.4.1.19). Catalysed by phosphosulfolactate synthase: GU926_15000.
(2R)-O-Phospho-3-sulfolactate => (2R)-3-Sulfolactate. (2R)-O-Phospho-3-sulfolactate + H2O <=> (2R)-3-Sulfolactate + Orthophosphate (R05789, EC 3.1.3.71). Catalysed by 2-phosphosulfolactate phosphatase: GU926_07675.
3-Aminopropanal => beta-Alanine. 3-Aminopropanal + NAD+ + H2O <=> beta-Alanine + NADH + H+ (R00904, EC 1.2.1.3). Catalysed by aldehyde dehydrogenase (NAD+): GU926_14690.
8-Amino-7-(carboxyamino)nonanoate => Dethiobiotin. 8-Amino-7-(carboxyamino)nonanoate + ATP <=> Dethiobiotin + ADP + Orthophosphate (R12934, EC 6.3.3.3). Catalysed by dethiobiotin synthetase: bioD.
Chorismate => 4-Amino-4-deoxychorismate. Chorismate + L-Glutamine <=> 4-Amino-4-deoxychorismate + L-Glutamate (R01716, EC 2.6.1.85). Catalysed by para-aminobenzoate synthetase component II: GU926_13480; para-aminobenzoate synthetase component I: GU926_02970.
Phylloquinone => Phylloquinol. Phylloquinone + NADH + H+ <=> Phylloquinol + NAD+ (R03816, EC 1.6.5.2). Catalysed by NAD(P)H dehydrogenase (quinone): GU926_17785.
Heme => Heme O. Heme + H2O + trans,trans-Farnesyl diphosphate <=> Heme O + Diphosphate (R07411, EC 2.5.1.141). Catalysed by heme o synthase: cyoE (GU926_06495).
Heme O => Heme A. Heme O + H2O + 2 Acceptor <=> Heme A + 2 Reduced acceptor (R07412, EC 1.17.99.9). Catalysed by heme a synthase: GU926_06500.
GTP => 7,8-Dihydroneopterin 3'-triphosphate. GTP + H2O <=> 7,8-Dihydroneopterin 3'-triphosphate + Formate (R00424, EC 3.5.4.16). Catalysed by GTP cyclohydrolase IA: folE.
7,8-Dihydroneopterin 3'-triphosphate => 6-Pyruvoyltetrahydropterin. 7,8-Dihydroneopterin 3'-triphosphate <=> 6-Pyruvoyltetrahydropterin + Triphosphate (R04286, EC 4.2.3.12). Catalysed by 6-pyruvoyltetrahydropterin/6-carboxytetrahydropterin synthase: GU926_06420, GU926_06870, GU926_15945.
Menaquinone => Menaquinol. Menaquinone + H+ + NADH <=> Menaquinol + NAD+ (R02964, EC 1.6.5.2). Catalysed by NAD(P)H dehydrogenase (quinone): GU926_17785.
NAD+ => NADP+. ATP + NAD+ <=> ADP + NADP+ (R00104, EC 2.7.1.23). Catalysed by NAD+ kinase: GU926_13495.
Dihydrofolate <=> Folate. Dihydrofolate + NAD+ <=> Folate + NADH + H+ (R02235, EC 1.5.1.3). Catalysed by dihydrofolate reductase: GU926_05975.
Folate => Tetrahydrofolate. Tetrahydrofolate + 2 NAD+ <=> Folate + 2 NADH + 2 H+ (R00937, EC 1.5.1.3). Catalysed by dihydrofolate reductase: GU926_05975.
Tetrahydrofolate <=> THF-L-glutamate. ATP + Tetrahydrofolate + L-Glutamate <=> ADP + Orthophosphate + THF-L-glutamate (R00942, EC 6.3.2.17). Catalysed by dihydrofolate synthase / folylpolyglutamate synthase: GU926_02305.
Folate => Tetrahydrofolate. Tetrahydrofolate + 2 NADP+ <=> Folate + 2 NADPH + 2 H+ (R00940, EC 1.5.1.3). Catalysed by dihydrofolate reductase: GU926_05975.
Dihydrofolate <=> Folate. Dihydrofolate + NADP+ <=> Folate + NADPH + H+ (R02236, EC 1.5.1.3). Catalysed by dihydrofolate reductase: GU926_05975.
UDP-glucuronate <=> UDP-D-galacturonate (R01385, EC 5.1.3.6). Catalysed by UDP-glucuronate 4-epimerase: GU926_15890.
Enzyme N6-(dihydrolipoyl)lysine <=> Enzyme N6-(lipoyl)lysine. Enzyme N6-(dihydrolipoyl)lysine + NAD+ <=> Enzyme N6-(lipoyl)lysine + NADH + H+ (R07618, EC 1.8.1.4). Catalysed by dihydrolipoyl dehydrogenase: lpdA (GU926_10335), lpdA (GU926_17700).
L-Methionine => S-Adenosyl-L-methionine. Orthophosphate + Diphosphate + S-Adenosyl-L-methionine <=> ATP + L-Methionine + H2O (R00177, EC 2.5.1.6). Catalysed by S-adenosylmethionine synthetase: GU926_14950.
Nicotinamide => Nicotinate. Nicotinamide + H2O <=> Nicotinate + Ammonia (R01268, EC 3.5.1.19). Catalysed by nicotinamidase/pyrazinamidase: pncA (GU926_02760).
Nicotinate => Nicotinate D-ribonucleotide. Nicotinate D-ribonucleotide + Diphosphate + ADP + Orthophosphate <=> Nicotinate + 5-Phospho-alpha-D-ribose 1-diphosphate + ATP + H2O + H+ (R01724, EC 6.3.4.21). Catalysed by nicotinate phosphoribosyltransferase: GU926_02755.
Cob(I)alamin => Cobamide coenzyme. ATP + Cob(I)alamin <=> Triphosphate + Cobamide coenzyme (R01492, EC 2.5.1.17). Catalysed by cob(I)alamin adenosyltransferase: GU926_07205.
3-(4-Hydroxyphenyl)pyruvate => Homogentisate. 3-(4-Hydroxyphenyl)pyruvate + Oxygen <=> Homogentisate + CO2 (R02521, EC 1.13.11.27). Catalysed by 4-hydroxyphenylpyruvate dioxygenase: hppD (GU926_04325).
L-Cysteine => [Enzyme]-S-sulfanylcysteine. [Enzyme]-cysteine + L-Cysteine <=> [Enzyme]-S-sulfanylcysteine + L-Alanine (R07460, EC 2.8.1.7). Catalysed by cysteine desulfurase: GU926_06020, GU926_13580.
7,8-Dihydrobiopterin => Tetrahydrobiopterin. Tetrahydrobiopterin + NADP+ <=> 7,8-Dihydrobiopterin + NADPH + H+ (R11765, EC 1.5.1.3). Catalysed by dihydrofolate reductase: GU926_05975.
THF-polyglutamate <=> THF-polyglutamate. ATP + THF-polyglutamate(n) + L-Glutamate <=> ADP + Orthophosphate + THF-polyglutamate(n+1) (R04241, EC 6.3.2.17). Catalysed by dihydrofolate synthase / folylpolyglutamate synthase: GU926_02305.

This pathway is Biosynthesis of cofactors - Nibribacter ruber.
KEGG pathway nib01240
Class: Pathway map

## Modules complete in this genome
Tetrahydrofolate biosynthesis, GTP => THF (M00126)
Adenine ribonucleotide biosynthesis, IMP => ADP,ATP (M00049)
Pyrimidine ribonucleotide biosynthesis, UMP => UDP/UTP,CDP/CTP (M00052)
Heme biosynthesis, plants and bacteria, glutamate => heme (M00121)
Biotin biosynthesis, pimeloyl-ACP/CoA => biotin (M00123)
Lipoic acid biosynthesis, plants and bacteria, octanoyl-ACP => dihydrolipoyl-E2/H (M00881)
